One subsystem of 2702.501 (emmamglass/bacterialvaginosis_interactions), a genome-scale metabolic model of Gardnerella vaginalis: 3 reactions and 3 genes.
The model file names no subsystems; reactions are grouped by the subsystem or pathway that their identifiers have in BiGG, VMH, KEGG or MetaCyc, so a group may be only a fragment of its pathway.
Gene identifiers with a prefix, such as gva:HMPREF0424_1043, appear to be sequence matches in KEGG and can belong to other species.

- Pyruvate + H+ + 2-Oxobutyrate ⇌ CO2 + 2-Aceto-2-hydroxybutanoate in the cytosol. Acetolactate Synthase (EC 2.2.1.6), encoded by gva:HMPREF0424_1043.
- 2 Pyruvate + H+ → CO2 + (2S)-2-hydroxy-2-methyl-3-oxobutanoate in the cytosol. (S)-2-acetolactate pyruvate-lyase (carboxylating) (EC 2.2.1.6, 4.1.3.18), encoded by gva:HMPREF0424_1043.
- L-Valine + Pyruvate ⇌ 3-Methyl-2-oxobutanoate + L-Alanine in the cytosol. Valine--Pyruvate Aminotransferase (EC 2.6.1.66), encoded by gva:HMPREF0424_0819 or gva:HMPREF0424_1311.

Subsystem: Valine, leucine and isoleucine biosynthesis